AGORA2 Escherichia coli EC4203: Vitamin B2 metabolism
Organism: Escherichia coli EC4203
15 reactions and 20 genes.

1. 3,4-Dihydroxy-2-butanone-4-phosphate synthase, EC 4.1.99.12
   D-ribulose 5-phosphate(2-) => 3,4-dihydroxy-2-butanone 4-phosphate + Formate + proton  (cytosol)
   Genes: 1005523.3.3750_6.peg

2. riboflavin synthase, EC 2.5.1.9
   4-(1-D-Ribitylamino)-5-aminouracil + 3,4-dihydroxy-2-butanone 4-phosphate => 6,7-Dimethyl-8-(1-D-ribityl)lumazine + 2 Water + hydrogenphosphate  (cytosol)
   Genes: 1005523.3.441_8.peg

3. riboflavin synthase, EC 2.5.1.9
   2 6,7-Dimethyl-8-(1-D-ribityl)lumazine => 4-(1-D-Ribitylamino)-5-aminouracil + Riboflavin  (cytosol)
   Genes: 1005523.3.2084_10.peg

4. Riboflavin Kinase, EC 2.7.1.26
   ATP + Riboflavin => ADP + FMN + proton  (cytosol)
   Genes: 1005523.3.2_19_17.peg

5. Acid Phosphatase (FMN), EC 3.1.3.2
   FMN + Water => hydrogenphosphate + Riboflavin  (cytosol)
   Genes: WP_000985542.1 or WP_000114286.1

6. FMN Adenylyltransferase, EC 2.7.7.2
   ATP + FMN + proton => Flavin adenine dinucleotide oxidized + Diphosphate  (cytosol)
   Genes: 1005523.3.2_19_17.peg

7. FMN reductase, EC 1.5.1.29
   FMN + proton + Nicotinamide adenine dinucleotide - reduced => Reduced FMN + Nicotinamide adenine dinucleotide  (cytosol)
   Genes: ECEC4203_RS20640 or WP_001028088.1

8. diaminohydroxyphosphoribosylaminopryrimidine deaminase (25drapp), EC 3.5.4.26
   2,5-Diamino-6-(ribosylamino)-4-(3H)-pyrimidinone 5-phosphate + Water + proton => 5-Amino-6-(5-phosphoribosylamino)uracil + Ammonium  (cytosol)
   Genes: 1005523.3.440_2_5.peg

9. 5-amino-6-(5-phosphoribosylamino)uracil reductase, EC 1.1.1.193
   5-Amino-6-(5-phosphoribosylamino)uracil + proton + Nicotinamide adenine dinucleotide phosphate - reduced => 5-Amino-6-(5-phosphoribitylamino)uracil + Nicotinamide adenine dinucleotide phosphate  (cytosol)
   Genes: 1005523.3.440_2_5.peg

10. pyrimidine phosphatase, EC 3.1.3.-
   5-Amino-6-(5-phosphoribitylamino)uracil + Water => 4-(1-D-Ribitylamino)-5-aminouracil + hydrogenphosphate  (cytosol)
   Genes: WP_001302045.1

11. Ferroxidase, EC 1.16.3.1
   4 Fe2+ + 4 proton + O2 => 4 Fe3+ + 2 Water  (cytosol)
   Genes: ECEC4203_RS21280

12. GTP cyclohydrolase II, EC 3.5.4.25
   GTP + 3 Water => 2,5-Diamino-6-hydroxy-4-(5-phosphoribosylamino)-pyrimidine + Formate + 2 proton + Diphosphate  (cytosol)
   Genes: 1005523.3.1698.peg

13. diaminohydroxyphosphoribosylaminopyrimidine deaminase, EC 3.5.4.26
   2,5-Diamino-6-hydroxy-4-(5-phosphoribosylamino)-pyrimidine + Water + proton => 5-Amino-6-(5-phosphoribosylamino)uracil + Ammonium  (cytosol)
   Genes: (ECEC4203_RS23395 and ECEC4203_RS23395) or (WP_012779384.1 or ECEC4203_RS08190)

14. GTP diphosphokinase, EC 2.7.6.5
   ATP + GTP => AMP + Guanosine 3-diphosphate 5-triphosphate + proton  (cytosol)
   Genes: ECEC4203_RS08735 or ECEC4203_RS04415 or WP_000226815.1

15. 5-Nucleotidase (dTMP), EC 3.1.3.35, 3.1.3.5, 3.1.3.89
   Water + NMN => hydrogenphosphate + N-Ribosylnicotinamide  (cytosol)
   Genes: ECEC4203_RS23060 or ECEC4203_RS02170